One subsystem of AGORA2 Acinetobacter baumannii WC 692, a genome-scale metabolic model of Acinetobacter baumannii WC 692, version 2.01: 20 reactions and 8 genes.

1. oxidoreductase, EC 1.14.13.-
   2-Octaprenyl-3-methyl-6-methoxy-1,4-benzoquinone + NADPH + O2 -> H2O + NADP+ + 2-Octaprenyl-3-methyl-5-hydroxy-6-methoxy-1,4-benzoquinone  (cytosol)
   Genes: 903913.3.2568_16.peg

2. 3-demethylubiquinone-9 3-o-methyltransferase, EC 2.1.1.64
   S-Adenosyl-L-methionine + 2-Octaprenyl-3-methyl-5-hydroxy-6-methoxy-1,4-benzoquinone <-> S-Adenosyl-L-homocysteine + Ubiquinone-8  (cytosol)
   Genes: 903913.3.708_11.peg or 903913.3.708_11.peg

3. S-adenosylmethione:2-demthylmenaquinone methyltransferase (menaquinone 8)
   2-Demethylmenaquinone 8 + S-Adenosyl-L-methionine <-> S-Adenosyl-L-homocysteine + H+ + Menaquinone 8  (cytosol)
   Genes: 903913.3.552.peg

4. Chorismate pyruvate lyase, EC 4.1.3.40
   chorismate -> 4-hydroxybenzoate + Pyruvate  (cytosol)
   Genes: 903913.3.3867_1.peg

5. Hydroxybenzoate octaprenyltransferase, EC 2.5.1.39
   4-hydroxybenzoate + all-trans-Octaprenyl diphosphate -> 3-Octaprenyl-4-hydroxybenzoate + Diphosphate  (cytosol)
   Genes: 903913.3.3866_4.peg

6. Octaprenyl-hydroxybenzoate decarboxylase, EC 4.1.1.-
   3-Octaprenyl-4-hydroxybenzoate + H+ -> 2-Octaprenylphenol + CO2  (cytosol)
   Genes: 903913.3.549_7.peg

7. 2-Octaprenylphenol hydroxylase (anaerobic)
   2-Octaprenylphenol + 2 ATP + 3 H2O + NAD+ -> 2-Octaprenyl-6-hydroxyphenol + 2 ADP + 3 H+ + NADH + 2 phosphate  (cytosol)

8. 2-octaprenyl-6-hydroxyphenol methylase, EC 2.1.1.222, 2.1.1.64
   2-Octaprenyl-6-hydroxyphenol + S-Adenosyl-L-methionine -> 2-Octaprenyl-6-methoxyphenol + S-Adenosyl-L-homocysteine + H+  (cytosol)
   Genes: 903913.3.708_11.peg or 903913.3.708_11.peg

9. 2-octaprenyl-6-methoxyphenol hydroxylase, EC 1.14.13.-
   2-Octaprenyl-6-methoxyphenol + O2 -> 2-Octaprenyl-6-methoxy-1,4-benzoquinone + H2O  (cytosol)
   Genes: 903913.3.2569.peg

10. 2-octaprenyl-6-methoxyphenol hydroxylase (anaerobic), EC 1.14.13.-
   2-Octaprenyl-6-methoxyphenol + 2 ATP + 3 H2O + NAD+ -> 2-Octaprenyl-6-methoxy-1,4-benzoquinol + 2 ADP + 3 H+ + NADH + 2 phosphate  (cytosol)

11. 2-Octaprenyl-6-methoxy-benzoquinol methylase, EC 2.1.1.201
   2-Octaprenyl-6-methoxy-1,4-benzoquinol + S-Adenosyl-L-methionine -> 2-Octaprenyl-3-methyl-6-methoxy- 1,4-benzoquinol + S-Adenosyl-L-homocysteine + H+  (cytosol)

12. 2-Octaprenyl-3-methyl-6-methoxy-1,4-benzoquinol hydroxylase (anaerobic), EC 1.14.13.-
   2-Octaprenyl-3-methyl-6-methoxy- 1,4-benzoquinol + 2 ATP + 3 H2O + NAD+ -> 2-Octaprenyl-3-methyl-5-hydroxy-6-methoxy-1,4-benzoquinol + 2 ADP + 3 H+ + NADH + 2 phosphate  (cytosol)

13. 3-Dimethylubiquinonol 3-methyltransferase, EC 2.1.1.64
   2-Octaprenyl-3-methyl-5-hydroxy-6-methoxy-1,4-benzoquinol + S-Adenosyl-L-methionine -> S-Adenosyl-L-homocysteine + H+ + Ubiquinol-8  (cytosol)

14. 2 succinyl 6 hydroxy 2 4 cyclohexadiene 1 carboxylate synthase, EC 4.2.99.20, 2.2.1.9
   2-Oxoglutarate + H+ + Isochorismate <-> 2-Succinyl-6-hydroxy-2,4-cyclohexadiene-1-carboxylate + CO2 + Pyruvate  (cytosol)

15. O-succinylbenzoate-CoA synthase, EC 4.2.1.-
   2-Succinyl-6-hydroxy-2,4-cyclohexadiene-1-carboxylate -> H2O + o-Succinylbenzoate  (cytosol)

16. o-succinylbenzoate-CoA ligase, EC 6.2.1.26
   ATP + CoA + o-Succinylbenzoate -> AMP + Diphosphate + O-Succinylbenzoyl-CoA  (cytosol)

17. naphthoate synthase, EC 4.1.3.36
   O-Succinylbenzoyl-CoA -> CoA + 1,4-Dihydroxy-2-naphthoate  (cytosol)

18. 1,4-dihydroxy-2-naphthoate octaprenyltransferase, EC 2.5.1.74
   1,4-Dihydroxy-2-naphthoate + H+ + all-trans-Octaprenyl diphosphate -> 2-Demethylmenaquinol 8 + CO2 + Diphosphate  (cytosol)

19. S-adenosylmethione:2-demthylmenaquinole methyltransferase (menaquinone 8), EC 2.1.1.163
   2-Demethylmenaquinol 8 + S-Adenosyl-L-methionine -> S-Adenosyl-L-homocysteine + H+ + Menaquinol 8  (cytosol)

20. isochorismate synthase, EC 5.4.99.6
   chorismate <-> Isochorismate  (cytosol)
   Genes: ACINWC692_RS24045

Subsystem: Ubiquinone and other terpenoid-quinone biosynthesis